One subsystem of blankName (saracardoso/Metabolic_Models), a genome-scale metabolic model of Homo sapiens: 35 reactions and 21 genes.

1. MAR05258
   albumin + 608 ATP + 1216 H2O -> 608 ADP + 63 alanine + 27 arginine + 17 asparagine + 36 aspartate + 35 cysteine + 62 glutamate + 20 glutamine + 13 glycine + 619 H+ + 16 histidine + 9 isoleucine + 64 leucine + 60 lysine + 7 methionine + 35 phenylalanine + 608 Pi + 24 proline + 28 serine + 29 threonine + 2 tryptophan + 19 tyrosine + 43 valine  (cytosol)
   Genes: ALB Closed in the default model.

2. MAR05259
   albumin [lysosome] + 608 ATP [lysosome] + 1216 H2O [lysosome] -> 608 ADP [lysosome] + 63 alanine [lysosome] + 27 arginine [lysosome] + 17 asparagine [lysosome] + 36 aspartate [lysosome] + 35 cysteine [lysosome] + 62 glutamate [lysosome] + 20 glutamine [lysosome] + 13 glycine [lysosome] + 619 H+ [cytosol] + 16 histidine [lysosome] + 9 isoleucine [lysosome] + 64 leucine [lysosome] + 60 lysine [lysosome] + 7 methionine [lysosome] + 35 phenylalanine [lysosome] + 608 Pi [lysosome] + 24 proline [lysosome] + 28 serine [lysosome] + 29 threonine [lysosome] + 2 tryptophan [lysosome] + 19 tyrosine [lysosome] + 43 valine [lysosome]
   Genes: CTSA or CTSG or LGMN or CTSZ or CTSH or CTSC or CTSD or NAPSA or CTSL or CTSV or CTSK or CTSS or CTSB or TPP1 or CTSW or CTSF or CTSE or CTSO Closed in the default model.

3. MAR05260
   antichymotrypsin + 422 ATP + 844 H2O -> 422 ADP + 34 alanine + 16 arginine + 19 asparagine + 25 aspartate + 3 cysteine + 29 glutamate + 17 glutamine + 16 glycine + 434 H+ + 9 histidine + 20 isoleucine + 59 leucine + 26 lysine + 14 methionine + 25 phenylalanine + 422 Pi + 16 proline + 30 serine + 29 threonine + 3 tryptophan + 9 tyrosine + 24 valine  (cytosol) Closed in the default model.

4. MAR05261
   antichymotrypsin + 422 ATP + 844 H2O -> 422 ADP + 34 alanine + 16 arginine + 19 asparagine + 25 aspartate + 3 cysteine + 29 glutamate + 17 glutamine + 16 glycine + 434 H+ + 9 histidine + 20 isoleucine + 59 leucine + 26 lysine + 14 methionine + 25 phenylalanine + 422 Pi + 16 proline + 30 serine + 29 threonine + 3 tryptophan + 9 tyrosine + 24 valine  (lysosome)
   Genes: CTSA or CTSG or LGMN or CTSZ or CTSH or CTSC or CTSD or NAPSA or CTSL or CTSV or CTSK or CTSS or CTSB or TPP1 or CTSW or CTSF or CTSE or CTSO Closed in the default model.

5. MAR05262
   antitrypsin + 417 ATP + 834 H2O -> 417 ADP + 26 alanine + 7 arginine + 19 asparagine + 24 aspartate + 3 cysteine + 32 glutamate + 18 glutamine + 24 glycine + 432 H+ + 13 histidine + 20 isoleucine + 51 leucine + 34 lysine + 10 methionine + 27 phenylalanine + 417 Pi + 19 proline + 25 serine + 30 threonine + 3 tryptophan + 6 tyrosine + 27 valine  (cytosol) Closed in the default model.

6. MAR05263
   antitrypsin + 417 ATP + 834 H2O -> 417 ADP + 26 alanine + 7 arginine + 19 asparagine + 24 aspartate + 3 cysteine + 32 glutamate + 18 glutamine + 24 glycine + 432 H+ + 13 histidine + 20 isoleucine + 51 leucine + 34 lysine + 10 methionine + 27 phenylalanine + 417 Pi + 19 proline + 25 serine + 30 threonine + 3 tryptophan + 6 tyrosine + 27 valine  (lysosome)
   Genes: CTSA or CTSG or LGMN or CTSZ or CTSH or CTSC or CTSD or NAPSA or CTSL or CTSV or CTSK or CTSS or CTSB or TPP1 or CTSW or CTSF or CTSE or CTSO Closed in the default model.

7. MAR05264
   apoB100 + 4560 ATP + 9120 H2O -> 4560 ADP + 275 alanine + 150 arginine + 247 asparagine + 233 aspartate + 25 cysteine + 298 glutamate + 230 glutamine + 207 glycine + 4584 H+ + 115 histidine + 285 isoleucine + 533 leucine + 357 lysine + 79 methionine + 224 phenylalanine + 4560 Pi + 171 proline + 392 serine + 300 threonine + 37 tryptophan + 151 tyrosine + 252 valine  (cytosol) Closed in the default model.

8. MAR05265
   apoB100 + 4560 ATP + 9120 H2O -> 4560 ADP + 275 alanine + 150 arginine + 247 asparagine + 233 aspartate + 25 cysteine + 298 glutamate + 230 glutamine + 207 glycine + 4584 H+ + 115 histidine + 285 isoleucine + 533 leucine + 357 lysine + 79 methionine + 224 phenylalanine + 4560 Pi + 171 proline + 392 serine + 300 threonine + 37 tryptophan + 151 tyrosine + 252 valine  (lysosome)
   Genes: CTSA or CTSG or LGMN or CTSZ or CTSH or CTSC or CTSD or NAPSA or CTSL or CTSV or CTSK or CTSS or CTSB or TPP1 or CTSW or CTSF or CTSE or CTSO

9. MAR05266
   apo-[ACP] + 123 ATP + 246 H2O -> 123 ADP + 11 alanine + 9 arginine + asparagine + 8 aspartate + 2 cysteine + 5 glutamate + 7 glutamine + 6 glycine + 123 H+ + histidine + 4 isoleucine + 20 leucine + 4 lysine + 5 methionine + 3 phenylalanine + 123 Pi + 9 proline + 8 serine + 6 threonine + 4 tyrosine + 11 valine  (cytosol) Closed in the default model.

10. MAR05267
   86 ATP + 172 H2O + mitoApo-[ACP] -> 86 ADP + 3 alanine + arginine + asparagine + 13 aspartate + cysteine + 9 glutamate + 3 glutamine + 3 glycine + 100 H+ + histidine + 8 isoleucine + 10 leucine + 7 lysine + 5 methionine + 3 phenylalanine + 86 Pi + 5 proline + 3 serine + threonine + 4 tyrosine + 6 valine  (mitochondria) Closed in the default model.

11. MAR05268
   apoC1 + 82 ATP + 164 H2O -> 82 ADP + 5 alanine + 4 arginine + asparagine + 4 aspartate + 8 glutamate + 3 glutamine + 3 glycine + 81 H+ + 4 isoleucine + 12 leucine + 9 lysine + 2 methionine + 4 phenylalanine + 82 Pi + 4 proline + 9 serine + 3 threonine + tryptophan + 7 valine  (cytosol) Closed in the default model.

12. MAR05269
   apoC2 + 100 ATP + 200 H2O -> 100 ADP + 7 alanine + 2 arginine + asparagine + 4 aspartate + 8 glutamate + 8 glutamine + 5 glycine + 104 H+ + isoleucine + 15 leucine + 6 lysine + 3 methionine + 4 phenylalanine + 100 Pi + 5 proline + 9 serine + 10 threonine + tryptophan + 5 tyrosine + 7 valine  (cytosol) Closed in the default model.

13. MAR05270
   apoC3 + 98 ATP + 196 H2O -> 98 ADP + 15 alanine + 4 arginine + 7 aspartate + 5 glutamate + 6 glutamine + 3 glycine + 100 H+ + histidine + 11 leucine + 6 lysine + 3 methionine + 4 phenylalanine + 98 Pi + 3 proline + 12 serine + 5 threonine + 3 tryptophan + 2 tyrosine + 9 valine  (cytosol) Closed in the default model.

14. MAR05271
   2673 ATP + fibrinogen + 5346 H2O -> 2673 ADP + 134 alanine + 134 arginine + 138 asparagine + 176 aspartate + 48 cysteine + 186 glutamate + 110 glutamine + 262 glycine + 2747 H+ + 62 histidine + 104 isoleucine + 166 leucine + 154 lysine + 48 methionine + 98 phenylalanine + 2673 Pi + 114 proline + 278 serine + 182 threonine + 60 tryptophan + 98 tyrosine + 122 valine  (cytosol) Closed in the default model.

15. MAR05272
   2673 ATP + fibrinogen + 5346 H2O -> 2673 ADP + 134 alanine + 134 arginine + 138 asparagine + 176 aspartate + 48 cysteine + 186 glutamate + 110 glutamine + 262 glycine + 2747 H+ + 62 histidine + 104 isoleucine + 166 leucine + 154 lysine + 48 methionine + 98 phenylalanine + 2673 Pi + 114 proline + 278 serine + 182 threonine + 60 tryptophan + 98 tyrosine + 122 valine  (lysosome)
   Genes: CTSA or CTSG or LGMN or CTSZ or CTSH or CTSC or CTSD or NAPSA or CTSL or CTSV or CTSK or CTSS or CTSB or TPP1 or CTSW or CTSF or CTSE or CTSO Closed in the default model.

16. MAR05273
   405 ATP + 810 H2O + haptoglobin -> 405 ADP + 30 alanine + 9 arginine + 21 asparagine + 25 aspartate + 12 cysteine + 25 glutamate + 17 glutamine + 31 glycine + 411 H+ + 13 histidine + 18 isoleucine + 31 leucine + 35 lysine + 5 methionine + 8 phenylalanine + 405 Pi + 21 proline + 18 serine + 22 threonine + 8 tryptophan + 21 tyrosine + 36 valine  (cytosol) Closed in the default model.

17. MAR05274
   405 ATP + 810 H2O + haptoglobin -> 405 ADP + 30 alanine + 9 arginine + 21 asparagine + 25 aspartate + 12 cysteine + 25 glutamate + 17 glutamine + 31 glycine + 411 H+ + 13 histidine + 18 isoleucine + 31 leucine + 35 lysine + 5 methionine + 8 phenylalanine + 405 Pi + 21 proline + 18 serine + 22 threonine + 8 tryptophan + 21 tyrosine + 36 valine  (lysosome)
   Genes: CTSA or CTSG or LGMN or CTSZ or CTSH or CTSC or CTSD or NAPSA or CTSL or CTSV or CTSK or CTSS or CTSB or TPP1 or CTSW or CTSF or CTSE or CTSO Closed in the default model.

18. MAR05275
   809 ATP + 1618 H2O + plasminogen -> 809 ADP + 37 alanine + 42 arginine + 40 asparagine + 36 aspartate + 48 cysteine + 56 glutamate + 31 glutamine + 62 glycine + 810 H+ + 24 histidine + 22 isoleucine + 48 leucine + 49 lysine + 11 methionine + 21 phenylalanine + 809 Pi + 69 proline + 56 serine + 61 threonine + 19 tryptophan + 30 tyrosine + 48 valine  (cytosol) Closed in the default model.

19. MAR05276
   809 ATP + 1618 H2O + plasminogen -> 809 ADP + 37 alanine + 42 arginine + 40 asparagine + 36 aspartate + 48 cysteine + 56 glutamate + 31 glutamine + 62 glycine + 810 H+ + 24 histidine + 22 isoleucine + 48 leucine + 49 lysine + 11 methionine + 21 phenylalanine + 809 Pi + 69 proline + 56 serine + 61 threonine + 19 tryptophan + 30 tyrosine + 48 valine  (lysosome)
   Genes: CTSA or CTSG or LGMN or CTSZ or CTSH or CTSC or CTSD or NAPSA or CTSL or CTSV or CTSK or CTSS or CTSB or TPP1 or CTSW or CTSF or CTSE or CTSO Closed in the default model.

20. MAR05277
   621 ATP + 1242 H2O + prothrombin -> 621 ADP + 42 alanine + 44 arginine + 25 asparagine + 35 aspartate + 26 cysteine + 51 glutamate + 26 glutamine + 49 glycine + 634 H+ + 13 histidine + 22 isoleucine + 51 leucine + 29 lysine + 9 methionine + 21 phenylalanine + 621 Pi + 33 proline + 38 serine + 36 threonine + 14 tryptophan + 21 tyrosine + 37 valine  (cytosol) Closed in the default model.

21. MAR05278
   621 ATP + 1242 H2O + prothrombin -> 621 ADP + 42 alanine + 44 arginine + 25 asparagine + 35 aspartate + 26 cysteine + 51 glutamate + 26 glutamine + 49 glycine + 634 H+ + 13 histidine + 22 isoleucine + 51 leucine + 29 lysine + 9 methionine + 21 phenylalanine + 621 Pi + 33 proline + 38 serine + 36 threonine + 14 tryptophan + 21 tyrosine + 37 valine  (lysosome)
   Genes: CTSA or CTSG or LGMN or CTSZ or CTSH or CTSC or CTSD or NAPSA or CTSL or CTSV or CTSK or CTSS or CTSB or TPP1 or CTSW or CTSF or CTSE or CTSO Closed in the default model.

22. MAR05279
   MAM00186c + 697 ATP + 1394 H2O -> 697 ADP + 61 alanine + 27 arginine + 34 asparagine + 45 aspartate + 40 cysteine + 42 glutamate + 17 glutamine + 52 glycine + 699 H+ + 19 histidine + 15 isoleucine + 65 leucine + 58 lysine + 10 methionine + 28 phenylalanine + 697 Pi + 32 proline + 41 serine + 30 threonine + 8 tryptophan + 26 tyrosine + 48 valine  (cytosol) Closed in the default model.

23. MAR05280
   MAM00186l + 697 ATP + 1394 H2O -> 697 ADP + 61 alanine + 27 arginine + 34 asparagine + 45 aspartate + 40 cysteine + 42 glutamate + 17 glutamine + 52 glycine + 699 H+ + 19 histidine + 15 isoleucine + 65 leucine + 58 lysine + 10 methionine + 28 phenylalanine + 697 Pi + 32 proline + 41 serine + 30 threonine + 8 tryptophan + 26 tyrosine + 48 valine  (lysosome)
   Genes: CTSA or CTSG or LGMN or CTSZ or CTSH or CTSC or CTSD or NAPSA or CTSL or CTSV or CTSK or CTSS or CTSB or TPP1 or CTSW or CTSF or CTSE or CTSO Closed in the default model.

24. MAR05281
   apoE + 316 ATP + 632 H2O -> 316 ADP + 39 alanine + 34 arginine + asparagine + 11 aspartate + 2 cysteine + 40 glutamate + 32 glutamine + 18 glycine + 320 H+ + 2 histidine + 2 isoleucine + 41 leucine + 13 lysine + 8 methionine + 4 phenylalanine + 316 Pi + 8 proline + 14 serine + 12 threonine + 8 tryptophan + 4 tyrosine + 24 valine  (cytosol) Closed in the default model.

25. MAR05282
   apoE + 316 ATP + 632 H2O -> 316 ADP + 39 alanine + 34 arginine + asparagine + 11 aspartate + 2 cysteine + 40 glutamate + 32 glutamine + 18 glycine + 320 H+ + 2 histidine + 2 isoleucine + 41 leucine + 13 lysine + 8 methionine + 4 phenylalanine + 316 Pi + 8 proline + 14 serine + 12 threonine + 8 tryptophan + 4 tyrosine + 24 valine  (lysosome)
   Genes: CTSA or CTSG or LGMN or CTSZ or CTSH or CTSC or CTSD or NAPSA or CTSL or CTSV or CTSK or CTSS or CTSB or TPP1 or CTSW or CTSF or CTSE or CTSO

26. MAR05283
   apoA1 + 266 ATP + 532 H2O -> 266 ADP + 23 alanine + 17 arginine + 5 asparagine + 16 aspartate + 30 glutamate + 19 glutamine + 11 glycine + 273 H+ + 6 histidine + 41 leucine + 22 lysine + 4 methionine + 8 phenylalanine + 266 Pi + 10 proline + 16 serine + 12 threonine + 5 tryptophan + 7 tyrosine + 15 valine  (cytosol) Closed in the default model.

27. MAR05284
   apoA1 + 266 ATP + 532 H2O -> 266 ADP + 23 alanine + 17 arginine + 5 asparagine + 16 aspartate + 30 glutamate + 19 glutamine + 11 glycine + 273 H+ + 6 histidine + 41 leucine + 22 lysine + 4 methionine + 8 phenylalanine + 266 Pi + 10 proline + 16 serine + 12 threonine + 5 tryptophan + 7 tyrosine + 15 valine  (lysosome)
   Genes: CTSA or CTSG or LGMN or CTSZ or CTSH or CTSC or CTSD or NAPSA or CTSL or CTSV or CTSK or CTSS or CTSB or TPP1 or CTSW or CTSF or CTSE or CTSO Closed in the default model.

28. MAR05285
   284 ATP + 568 H2O + STAR -> 284 ADP + 21 alanine + 20 arginine + 11 asparagine + 10 aspartate + 5 cysteine + 22 glutamate + 17 glutamine + 21 glycine + 277 H+ + 6 histidine + 10 isoleucine + 31 leucine + 19 lysine + 12 methionine + 6 phenylalanine + 284 Pi + 12 proline + 20 serine + 12 threonine + 5 tryptophan + 4 tyrosine + 21 valine  (lysosome)
   Genes: CTSA or CTSG or LGMN or CTSZ or CTSH or CTSC or CTSD or NAPSA or CTSL or CTSV or CTSK or CTSS or CTSB or TPP1 or CTSW or CTSF or CTSE or CTSO Closed in the default model.

29. MAR05286
   192 ATP + GM2A + 384 H2O -> 192 ADP + 10 alanine + 4 arginine + 3 asparagine + 9 aspartate + 8 cysteine + 11 glutamate + 4 glutamine + 13 glycine + 197 H+ + 3 histidine + 12 isoleucine + 28 leucine + 11 lysine + 4 methionine + 5 phenylalanine + 192 Pi + 19 proline + 20 serine + 10 threonine + 3 tryptophan + 4 tyrosine + 12 valine  (lysosome)
   Genes: CTSA or CTSG or LGMN or CTSZ or CTSH or CTSC or CTSD or NAPSA or CTSL or CTSV or CTSK or CTSS or CTSB or TPP1 or CTSW or CTSF or CTSE or CTSO Closed in the default model.

30. MAR05287
   apocytochrome-C + 324 ATP + 648 H2O -> 324 ADP + 38 alanine + 23 arginine + 5 asparagine + 14 aspartate + 6 cysteine + 15 glutamate + 7 glutamine + 28 glycine + 316 H+ + 10 histidine + 6 isoleucine + 37 leucine + 14 lysine + 14 methionine + 10 phenylalanine + 324 Pi + 26 proline + 25 serine + 10 threonine + 3 tryptophan + 14 tyrosine + 20 valine  (lysosome)
   Genes: CTSA or CTSG or LGMN or CTSZ or CTSH or CTSC or CTSD or NAPSA or CTSL or CTSV or CTSK or CTSS or CTSB or TPP1 or CTSW or CTSF or CTSE or CTSO Closed in the default model.

31. MAR05288, EC 4.2.1.134
   349 ATP + glycogenin + 698 H2O -> 349 ADP + 22 alanine + 12 arginine + 12 asparagine + 26 aspartate + 6 cysteine + 15 glutamate + 14 glutamine + 18 glycine + 360 H+ + 9 histidine + 12 isoleucine + 39 leucine + 18 lysine + 8 methionine + 20 phenylalanine + 349 Pi + 15 proline + 31 serine + 25 threonine + 7 tryptophan + 13 tyrosine + 28 valine  (cytosol)
   Genes: HACD1 or HACD2
   Evidence: PMID 10395894, 10721716, 15489334, 8602861, 8661012 Closed in the default model.

32. MAR05290
   apoB48 + 4562 ATP + 9124 H2O -> 4562 ADP + 276 alanine + 150 arginine + 245 asparagine + 234 aspartate + 24 cysteine + 297 glutamate + 231 glutamine + 207 glycine + 4587 H+ + 114 histidine + 287 isoleucine + 536 leucine + 356 lysine + 79 methionine + 224 phenylalanine + 4562 Pi + 171 proline + 393 serine + 299 threonine + 37 tryptophan + 153 tyrosine + 250 valine  (lysosome)
   Genes: CTSA or CTSG or LGMN or CTSZ or CTSH or CTSC or CTSD or NAPSA or CTSL or CTSV or CTSK or CTSS or CTSB or TPP1 or CTSW or CTSF or CTSE or CTSO

33. MAR05291
   474 ATP + 948 H2O + LPL -> 474 ADP + 34 alanine + 22 arginine + 20 asparagine + 22 aspartate + 10 cysteine + 31 glutamate + 13 glutamine + 32 glycine + 470 H+ + 16 histidine + 25 isoleucine + 38 leucine + 35 lysine + 7 methionine + 21 phenylalanine + 474 Pi + 20 proline + 43 serine + 25 threonine + 9 tryptophan + 17 tyrosine + 35 valine  (lysosome) Closed in the default model.

34. MAR09817
   104 ATP + 208 H2O + thioredoxin -> 104 ADP + 8 alanine + 3 asparagine + 7 aspartate + 5 cysteine + 10 glutamate + 5 glutamine + 5 glycine + 109 H+ + histidine + 4 isoleucine + 6 leucine + 12 lysine + 3 methionine + 9 phenylalanine + 104 Pi + 3 proline + 7 serine + 4 threonine + tryptophan + tyrosine + 11 valine  (cytosol) Closed in the default model.

35. MAR09818
   165 ATP + 330 H2O + mitothioredoxin -> 165 ADP + 11 alanine + 9 arginine + 4 asparagine + 12 aspartate + 3 cysteine + 6 glutamate + 10 glutamine + 10 glycine + 163 H+ + 3 histidine + 9 isoleucine + 15 leucine + 11 lysine + 4 methionine + 6 phenylalanine + 165 Pi + 12 proline + 8 serine + 12 threonine + 2 tryptophan + 2 tyrosine + 17 valine  (cytosol) Closed in the default model.

Genes: ALB, CTSA, CTSG, LGMN, CTSZ, CTSH, CTSC, CTSD, NAPSA, CTSL, CTSV, CTSK, CTSS, CTSB, TPP1, CTSW, CTSF, CTSE, CTSO, HACD1, HACD2

Subsystem: Protein degradation